BiGGr 562_60434: Nucleotide Salvage Pathway
Organism: Escherichia coli (genome 562.60434)
128 reactions and 82 genes.
The model file names no subsystems; reactions are grouped by the subsystem or pathway that their identifiers have in BiGG, VMH, KEGG or MetaCyc, so a group may be only a fragment of its pathway.

1. Ap5A hydrolase, EC 3.6.1.61
   P(1),P(5)-bis(5'-adenosyl) pentaphosphate(5-) + H2O => ADP(3-) + ATP(4-) + 2 hydron  (cytosol)
   Genes: OFBADNDM_04057

2. nucleoside-diphosphate kinase (ATP:dGDP), EC 2.7.4.6
   ATP(4-) + dGDP(3-) <=> ADP(3-) + dGTP(4-)  (cytosol)
   Genes: OFBADNDM_04459 or OFBADNDM_01763

3. nucleoside-diphosphate kinase (ATP:dUDP), EC 2.7.4.6
   ATP(4-) + dUDP(3-) <=> ADP(3-) + dUTP(4-)  (cytosol)
   Genes: OFBADNDM_04459 or OFBADNDM_01763

4. nucleoside-diphosphate kinase (ATP:dADP), EC 2.7.4.6
   ATP(4-) + dADP(3-) <=> ADP(3-) + dATP(4-)  (cytosol)
   Genes: OFBADNDM_04459 or OFBADNDM_01763

5. adentylate kinase (ITP)
   adenosine 5'-monophosphate(2-) + ITP(4-) <=> ADP(3-) + IDP(3-)  (cytosol)
   Genes: OFBADNDM_04459

6. UMP kinase, EC 2.7.4.14, 2.7.4.22, 2.7.4.4
   ATP(4-) + uridine 5'-monophosphate(2-) <=> ADP(3-) + UDP(3-)  (cytosol)
   Genes: OFBADNDM_01131 or OFBADNDM_04177

7. nucleoside-diphosphate kinase (ATP:dCDP), EC 2.7.4.6
   ATP(4-) + dCDP(3-) <=> ADP(3-) + dCTP(4-)  (cytosol)
   Genes: OFBADNDM_04459 or OFBADNDM_01763

8. adenylate kinase, EC 2.7.4.3
   adenosine 5'-monophosphate(2-) + ATP(4-) <=> 2 ADP(3-)  (cytosol)
   Genes: OFBADNDM_04459

9. nucleoside-diphosphate kinase (ATP:UDP), EC 2.7.4.6
   ATP(4-) + UDP(3-) <=> ADP(3-) + UTP(4-)  (cytosol)
   Genes: OFBADNDM_04459 or OFBADNDM_01763

10. nucleoside-diphosphate kinase (ATP:CDP), EC 2.7.4.6
   ATP(4-) + CDP(3-) <=> ADP(3-) + CTP(4-)  (cytosol)
   Genes: OFBADNDM_01763 or OFBADNDM_04459

11. nucleoside-diphosphate kinase (ATP:dTDP), EC 2.7.4.6
   ATP(4-) + dTDP(3-) <=> ADP(3-) + dTTP(4-)  (cytosol)
   Genes: OFBADNDM_04459 or OFBADNDM_01763

12. deoxyguanylate kinase (dGMP:ATP), EC 2.7.4.12, 2.7.4.13, 2.7.4.8
   ATP(4-) + 2'-deoxyguanosine 5'-monophosphate(2-) <=> ADP(3-) + dGDP(3-)  (cytosol)
   Genes: OFBADNDM_03040

13. dTMP kinase, EC 2.7.4.12, 2.7.4.13, 2.7.4.9
   ATP(4-) + dTMP(2-) <=> ADP(3-) + dTDP(3-)  (cytosol)
   Genes: OFBADNDM_00965

14. nucleoside-diphosphate kinase (ATP:GDP), EC 2.7.4.6
   ATP(4-) + GDP(3-) <=> ADP(3-) + GTP(4-)  (cytosol)
   Genes: OFBADNDM_04459 or OFBADNDM_01763

15. adentylate kinase (GTP), EC 2.7.4.10, 2.7.4.4
   adenosine 5'-monophosphate(2-) + GTP(4-) <=> ADP(3-) + GDP(3-)  (cytosol)
   Genes: OFBADNDM_04459

16. cytidylate kinase (CMP), EC 2.7.4.14, 2.7.4.25
   ATP(4-) + cytidine 5'-monophosphate(2-) <=> ADP(3-) + CDP(3-)  (cytosol)
   Genes: OFBADNDM_01131

17. cytidylate kinase (dCMP), EC 2.7.4.13, 2.7.4.14, 2.7.4.25
   ATP(4-) + 2'-deoxycytosine 5'-monophosphate(2-) <=> ADP(3-) + dCDP(3-)  (cytosol)
   Genes: OFBADNDM_01131

18. guanylate kinase (GMP:ATP), EC 2.7.4.8
   ATP(4-) + guanosine 5'-monophosphate(2-) <=> ADP(3-) + GDP(3-)  (cytosol)
   Genes: OFBADNDM_03040

19. deoxyadenylate kinase, EC 2.7.4.11, 2.7.4.13, 2.7.4.3
   ATP(4-) + 2'-deoxyadenosine 5'-monophosphate(2-) <=> ADP(3-) + dADP(3-)  (cytosol)
   Genes: OFBADNDM_04459

20. nucleoside-diphosphatase (GDP), EC 3.6.1.42, 3.6.1.5, 3.6.1.6
   GDP(3-) + H2O => guanosine 5'-monophosphate(2-) + hydron + phosphate  (cytosol)
   Genes: OFBADNDM_00929 or OFBADNDM_02983

21. 5'-nucleotidase (GMP), EC 3.1.3.5
   guanosine 5'-monophosphate(2-) + H2O => guanosine + phosphate  (cytosol)
   Genes: OFBADNDM_02021 or OFBADNDM_02750 or OFBADNDM_01921 or OFBADNDM_04617

22. purine-nucleoside phosphorylase (Guanosine), EC 2.4.2.1, 2.4.2.15
   guanosine + phosphate <=> guanine + alpha-D-ribose 1-phosphate(2-)  (cytosol)
   Genes: OFBADNDM_01669 or OFBADNDM_03990

23. guanine phosphoribosyltransferase, EC 2.4.2.22, 2.4.2.7, 2.4.2.8
   guanine + 5-O-phosphonato-alpha-D-ribofuranosyl diphosphate(5-) => guanosine 5'-monophosphate(2-) + diphosphate(3-)  (cytosol)
   Genes: OFBADNDM_04133 or OFBADNDM_04265

24. nicotinate-nucleotide adenylyltransferase, EC 2.7.7.1, 2.7.7.18
   ATP(4-) + hydron + nicotinate D-ribonucleotide(2-) <=> deamido-NAD(2-) + diphosphate(3-)  (cytosol)
   Genes: OFBADNDM_04592

25. purine-nucleoside phosphorylase (Deoxyguanosine), EC 2.4.2.1, 2.4.2.4
   2'-deoxyguanosine + phosphate <=> 2-deoxy-alpha-D-ribose 1-phosphate(2-) + guanine  (cytosol)
   Genes: OFBADNDM_01669 or OFBADNDM_03990

26. thymidine phosphorylase, EC 2.4.2.2, 2.4.2.4
   phosphate + thymidine <=> 2-deoxy-alpha-D-ribose 1-phosphate(2-) + thymine  (cytosol)
   Genes: OFBADNDM_03988

27. purine-nucleoside phosphorylase (Deoxyinosine), EC 2.4.2.1, 2.4.2.4
   2'-deoxyinosine + phosphate <=> 2-deoxy-alpha-D-ribose 1-phosphate(2-) + hypoxanthine  (cytosol)
   Genes: OFBADNDM_03990 or OFBADNDM_01669

28. hypoxanthine phosphoribosyltransferase (Hypoxanthine), EC 2.4.2.8
   hypoxanthine + 5-O-phosphonato-alpha-D-ribofuranosyl diphosphate(5-) => IMP(2-) + diphosphate(3-)  (cytosol)
   Genes: OFBADNDM_04265 or OFBADNDM_04133

29. 5'-nucleotidase (IMP), EC 3.1.3.5, 3.1.3.99
   H2O + IMP(2-) => inosine + phosphate  (cytosol)
   Genes: OFBADNDM_02021 or OFBADNDM_02750

30. purine-nucleoside phosphorylase (Inosine), EC 2.4.2.1, 2.4.2.15
   inosine + phosphate <=> hypoxanthine + alpha-D-ribose 1-phosphate(2-)  (cytosol)
   Genes: OFBADNDM_01669 or OFBADNDM_03990

31. hypoxanthine dehydrogenase, EC 1.17.1.4
   H2O + hypoxanthine + NAD(1-) => hydron + NADH(2-) + 7H-xanthine  (cytosol)
   Genes: OFBADNDM_02150 and OFBADNDM_02151 and OFBADNDM_02152

32. Adenosine deaminase, EC 3.5.4.4
   adenosine + H2O + hydron => inosine + ammonium  (cytosol)
   Genes: OFBADNDM_00415

33. insosine kinase, EC 2.7.1.73
   ATP(4-) + inosine => ADP(3-) + hydron + IMP(2-)  (cytosol)
   Genes: OFBADNDM_04462

34. Deoxyadenosine deaminase, EC 3.5.4.4
   2'-deoxyadenosine + H2O + hydron => 2'-deoxyinosine + ammonium  (cytosol)
   Genes: OFBADNDM_00415

35. adenine deaminase, EC 3.5.4.2
   adenine + H2O + hydron => hypoxanthine + ammonium  (cytosol)
   Genes: OFBADNDM_03067

36. cytidine deaminase, EC 3.5.4.5
   cytidine + H2O + hydron => ammonium + uridine  (cytosol)
   Genes: OFBADNDM_01427

37. pyrimidine-nucleoside phosphorylase (uracil), EC 2.4.2.2, 2.4.2.3
   phosphate + uridine <=> alpha-D-ribose 1-phosphate(2-) + uracil  (cytosol)
   Genes: OFBADNDM_03241

38. purine-nucleoside phosphorylase (Adenosine), EC 2.4.2.1
   adenosine + phosphate <=> adenine + alpha-D-ribose 1-phosphate(2-)  (cytosol)
   Genes: OFBADNDM_03990

39. adenine phosphoribosyltransferase, EC 2.4.2.7, 2.4.2.8
   adenine + 5-O-phosphonato-alpha-D-ribofuranosyl diphosphate(5-) => adenosine 5'-monophosphate(2-) + diphosphate(3-)  (cytosol)
   Genes: OFBADNDM_04454

40. 5'-nucleotidase (AMP), EC 3.1.3.5
   adenosine 5'-monophosphate(2-) + H2O => adenosine + phosphate  (cytosol)
   Genes: OFBADNDM_02021 or OFBADNDM_01921 or OFBADNDM_02750 or OFBADNDM_04617

41. adenosine kinase, EC 2.7.1.20, 2.7.1.74
   adenosine + ATP(4-) => ADP(3-) + adenosine 5'-monophosphate(2-) + hydron  (cytosol)
   Genes: OFBADNDM_04459

42. AMP nucleosidase, EC 3.2.2.4
   adenosine 5'-monophosphate(2-) + H2O => adenine + D-ribofuranose 5-phosphate(2-)  (cytosol)
   Genes: OFBADNDM_00034

43. deoxycytidine deaminase, EC 3.5.4.5
   2'-deoxycytidine + H2O + hydron => 2'-deoxyuridine + ammonium  (cytosol)
   Genes: OFBADNDM_01427

44. deoxyuridine kinase (ATP:Deoxyuridine), EC 2.7.1.145, 2.7.1.21
   ATP(4-) + 2'-deoxyuridine => ADP(3-) + dUMP(2-) + hydron  (cytosol)
   Genes: OFBADNDM_00768

45. thymidylate synthase, EC 2.1.1.45
   dUMP(2-) + (6R)-5,10-methylenetetrahydrofolate(2-) => dihydrofolate(2-) + dTMP(2-)  (cytosol)
   Genes: OFBADNDM_02128

46. 5'-nucleotidase (dTMP), EC 3.1.3.35, 3.1.3.5, 3.1.3.89
   dTMP(2-) + H2O => phosphate + thymidine  (cytosol)
   Genes: OFBADNDM_02021 or OFBADNDM_03949 or OFBADNDM_01572 or OFBADNDM_01921

47. thymidine kinase (ATP:thymidine), EC 2.7.1.145, 2.7.1.21
   ATP(4-) + thymidine => ADP(3-) + dTMP(2-) + hydron  (cytosol)
   Genes: OFBADNDM_00768

48. dCTP deaminase, EC 3.5.4.13
   dCTP(4-) + H2O + hydron => dUTP(4-) + ammonium  (cytosol)
   Genes: OFBADNDM_01351

49. dUTP diphosphatase, EC 3.6.1.-, 3.6.1.23, 3.6.1.9
   dUTP(4-) + H2O => dUMP(2-) + hydron + diphosphate(3-)  (cytosol)
   Genes: OFBADNDM_03007 or OFBADNDM_01534

50. 5'-nucleotidase (dUMP), EC 3.1.3.5, 3.1.3.89
   dUMP(2-) + H2O => 2'-deoxyuridine + phosphate  (cytosol)
   Genes: OFBADNDM_02021 or OFBADNDM_03949 or OFBADNDM_01572 or OFBADNDM_01921

51. Cytosine deaminase, EC 3.5.4.1
   cytosine + H2O + hydron => ammonium + uracil  (cytosol)
   Genes: OFBADNDM_04342

52. uracil phosphoribosyltransferase, EC 2.4.2.9
   5-O-phosphonato-alpha-D-ribofuranosyl diphosphate(5-) + uracil => diphosphate(3-) + uridine 5'-monophosphate(2-)  (cytosol)
   Genes: OFBADNDM_01739

53. 5'-nucleotidase (UMP), EC 3.1.3.5
   H2O + uridine 5'-monophosphate(2-) => phosphate + uridine  (cytosol)
   Genes: OFBADNDM_02021 or OFBADNDM_03949 or OFBADNDM_04617

54. uridine kinase (GTP:Uridine), EC 2.7.1.48
   GTP(4-) + uridine => GDP(3-) + hydron + uridine 5'-monophosphate(2-)  (cytosol)
   Genes: OFBADNDM_01352

55. Pyruvate Kinase (Anaerobic, GTP forming), EC 2.7.1.40
   GDP(3-) + hydron + phosphonatoenolpyruvate => GTP(4-) + pyruvate  (cytosol)
   Genes: OFBADNDM_00192

56. Nucleoside triphosphate tripolyhydrolase
   GTP(4-) + H2O => guanosine + triphosphate(4-)  (cytosol)
   Genes: OFBADNDM_04168

57. guanosine kinase, EC 2.7.1.73
   ATP(4-) + guanosine => ADP(3-) + guanosine 5'-monophosphate(2-) + hydron  (cytosol)
   Genes: OFBADNDM_04462

58. dihydrouracil dehydrogenase (NAD), EC 1.3.1.1
   5,6-dihydrouracil + NAD(1-) <=> hydron + NADH(2-) + uracil  (cytosol)
   Genes: OFBADNDM_01431 and OFBADNDM_01430

59. 3-aminoacrylate hydrolase, EC 3.5.1.-
   (Z)-3-aminoacrylate + H2O + hydron => 3-oxopropanoate + ammonium  (cytosol)
   Genes: OFBADNDM_01047

60. malonic semialdehyde reductase, EC 1.1.1.-, 1.1.1.298
   hydron + 3-oxopropanoate + NADPH(4-) => 3-hydroxypropionate + NADP(3-)  (cytosol)
   Genes: OFBADNDM_01048 or OFBADNDM_00463

61. Pyruvate Kinase (Anaerobic, CTP forming), EC 2.7.1.40
   CDP(3-) + hydron + phosphonatoenolpyruvate => CTP(4-) + pyruvate  (cytosol)
   Genes: OFBADNDM_00192

62. Nucleoside triphosphate pyrophosphorylase (ctp), EC 3.6.1.65, 3.6.1.8, 3.6.1.9
   CTP(4-) + H2O => cytidine 5'-monophosphate(2-) + hydron + diphosphate(3-)  (cytosol)
   Genes: OFBADNDM_00280 or OFBADNDM_02053

63. 5'-nucleotidase (CMP), EC 3.1.3.5, 3.1.3.91
   cytidine 5'-monophosphate(2-) + H2O => cytidine + phosphate  (cytosol)
   Genes: OFBADNDM_02021 or OFBADNDM_04617

64. cytidine kinase (ATP), EC 2.7.1.213, 2.7.1.48
   ATP(4-) + cytidine => ADP(3-) + cytidine 5'-monophosphate(2-) + hydron  (cytosol)
   Genes: OFBADNDM_01352

65. CMP nucleosidase, EC 3.2.2.10
   cytidine 5'-monophosphate(2-) + H2O => cytosine + D-ribofuranose 5-phosphate(2-)  (cytosol)

66. Ap4A synthetase, EC 2.7.7
   2 ATP(4-) + hydron => P(1),P(4)-bis(5'-adenosyl) tetraphosphate(4-) + diphosphate(3-)  (cytosol)
   Genes: OFBADNDM_03581

67. Ap4A hydrolase, EC 3.6.1.41
   P(1),P(4)-bis(5'-adenosyl) tetraphosphate(4-) + H2O => 2 ADP(3-) + 2 hydron  (cytosol)
   Genes: OFBADNDM_04057

68. Pyruvate Kinase (Anaerobic, UTP forming), EC 2.7.1.40
   hydron + phosphonatoenolpyruvate + UDP(3-) => pyruvate + UTP(4-)  (cytosol)
   Genes: OFBADNDM_00192

69. Nucleoside triphosphate pyrophosphorylase (utp), EC 3.6.1.8, 3.6.1.9
   H2O + UTP(4-) => hydron + diphosphate(3-) + uridine 5'-monophosphate(2-)  (cytosol)
   Genes: OFBADNDM_02053 or OFBADNDM_02597

70. Pyruvate Kinase (Anaerobic, dTTP forming)
   dTDP(3-) + hydron + phosphonatoenolpyruvate => dTTP(4-) + pyruvate  (cytosol)
   Genes: OFBADNDM_00192

71. Nucleoside triphosphate pyrophosphorylase (dttp), EC 3.6.1.19, 3.6.1.9
   dTTP(4-) + H2O => dTMP(2-) + hydron + diphosphate(3-)  (cytosol)
   Genes: OFBADNDM_02053 or OFBADNDM_01534 or OFBADNDM_02597

72. pyrimidine oxygenase
   hydron + NADH(2-) + dioxygen + uracil => NAD(1-) + ureidoperacrylic acid  (cytosol)
   Genes: OFBADNDM_01049 and OFBADNDM_01044

73. xanthine dehydrogenase, EC 1.17.1.4
   H2O + NAD(1-) + 7H-xanthine => hydron + NADH(2-) + 7H-purine-2,6,8-triol  (cytosol)
   Genes: OFBADNDM_02150 and OFBADNDM_02151 and OFBADNDM_02152

74. dATP amine hydrolysis (spontaneous)
   dATP(4-) + H2O + hydron => dITP(4-) + ammonium  (cytosol)
   Genes: none (spontaneous)

75. Nucleoside triphosphate pyrophosphorylase (ditp), EC 3.6.1.-, 3.6.1.66
   dITP(4-) + H2O => 2'-deoxyinosine 5'-phosphate(2-) + hydron + diphosphate(3-)  (cytosol)
   Genes: OFBADNDM_02236

76. 5'-nucleotidase (dIMP)
   2'-deoxyinosine 5'-phosphate(2-) + H2O => 2'-deoxyinosine + phosphate  (cytosol)
   Genes: OFBADNDM_02021 or OFBADNDM_01572 or OFBADNDM_02750 or OFBADNDM_01921

77. ATP amine hydrolysis (spontaneous), EC 3.5.4.17, 3.5.4.18
   ATP(4-) + H2O + hydron => ITP(4-) + ammonium  (cytosol)
   Genes: none (spontaneous)

78. nucleoside-triphosphatase (ITP), EC 3.6.1, 3.6.1.5
   H2O + ITP(4-) => hydron + IDP(3-) + phosphate  (cytosol)
   Genes: OFBADNDM_03690 or OFBADNDM_04000

79. GTP amine hydrolysis (spontaneous)
   GTP(4-) + H2O + hydron => ammonium + XTP(4-)  (cytosol)
   Genes: none (spontaneous)

80. nucleoside-triphosphatase (XTP), EC 3.6.1
   H2O + XTP(4-) => hydron + phosphate + XDP(3-)  (cytosol)
   Genes: OFBADNDM_04000

81. carbamate deaminase, EC 3.5.1.110, 4.2.1.104
   carbamate + 2 hydron => CO2 + ammonium  (cytosol)
   Genes: none (spontaneous)

82. nucleoside-triphosphatase (dITP)
   dITP(4-) + H2O => 2'-deoxyinosine 5'-diphosphate(3-) + hydron + phosphate  (cytosol)
   Genes: OFBADNDM_04000

83. peroxyaminoacrylate reductase
   NADH(2-) + (Z)-3-aminoperacrylic acid => (Z)-3-aminoacrylate + H2O + NAD(1-)  (cytosol)
   Genes: OFBADNDM_01046

84. peroxyureidoacrylate hydrolase, EC 3.5.1.110
   H2O + ureidoperacrylic acid => carbamate + hydron + (Z)-3-aminoperacrylic acid  (cytosol)
   Genes: OFBADNDM_01045

85. nucleoside-triphosphatase (CTP), EC 3.6.1.15, 3.6.1.5
   CTP(4-) + H2O => CDP(3-) + hydron + phosphate  (cytosol)
   Genes: OFBADNDM_03690

86. nucleoside-diphosphatase (CDP), EC 3.6.1.5, 3.6.1.6
   CDP(3-) + H2O => cytidine 5'-monophosphate(2-) + hydron + phosphate  (cytosol)
   Genes: OFBADNDM_02983

87. nucleoside-triphosphatase (GTP), EC 3.6.1.15, 3.6.1.5, 3.6.5.1
   GTP(4-) + H2O => GDP(3-) + hydron + phosphate  (cytosol)
   Genes: OFBADNDM_03690 or OFBADNDM_03925 or OFBADNDM_02001 or OFBADNDM_01457 or OFBADNDM_02960 or OFBADNDM_03702

88. diguanylate cyclase
   2 GTP(4-) => c-di-GMP(2-) + 2 diphosphate(3-)  (cytosol)
   Genes: OFBADNDM_00601 or OFBADNDM_00247 or OFBADNDM_00465 or OFBADNDM_01031 or (OFBADNDM_01353 and OFBADNDM_04372 and OFBADNDM_00097)

89. purine-nucleoside phosphorylase (Xanthosine), EC 2.4.2.-, 2.4.2.1
   phosphate + xanthosine <=> alpha-D-ribose 1-phosphate(2-) + 7H-xanthine  (cytosol)
   Genes: OFBADNDM_01669

90. xanthine phosphoribosyltransferase, EC 2.4.2.22, 2.4.2.8
   5-O-phosphonato-alpha-D-ribofuranosyl diphosphate(5-) + 7H-xanthine => diphosphate(3-) + 5'-xanthylate(2-)  (cytosol)
   Genes: OFBADNDM_04265

91. 5'-nucleotidase (XMP), EC 3.1.3.5
   H2O + 5'-xanthylate(2-) => phosphate + xanthosine  (cytosol)
   Genes: OFBADNDM_02021

92. Xanthosine hydrolase, EC 3.2.2.1
   H2O + xanthosine => D-ribofuranose + 7H-xanthine  (cytosol)
   Genes: OFBADNDM_04034

93. Inosine hydrolase, EC 3.2.2.1, 3.2.2.2, 3.2.2.8
   H2O + inosine => hypoxanthine + D-ribofuranose  (cytosol)
   Genes: OFBADNDM_04034

94. Nucleoside triphosphate pyrophosphorylase (dctp), EC 3.6.1.12, 3.6.1.65, 3.6.1.9
   dCTP(4-) + H2O => 2'-deoxycytosine 5'-monophosphate(2-) + hydron + diphosphate(3-)  (cytosol)
   Genes: OFBADNDM_01534 or OFBADNDM_02053 or OFBADNDM_00280

95. 5'-nucleotidase (dCMP), EC 3.1.3.5, 3.1.3.89
   2'-deoxycytosine 5'-monophosphate(2-) + H2O => 2'-deoxycytidine + phosphate  (cytosol)
   Genes: OFBADNDM_02021 or OFBADNDM_01572 or OFBADNDM_01921

96. nucleoside-diphosphatase (UDP), EC 3.1.3.2, 3.6.1.5, 3.6.1.6
   H2O + UDP(3-) => hydron + phosphate + uridine 5'-monophosphate(2-)  (cytosol)
   Genes: OFBADNDM_02983

97. Nucleoside triphosphate pyrophosphorylase (datp), EC 3.6.1.19, 3.6.1.9
   dATP(4-) + H2O => 2'-deoxyadenosine 5'-monophosphate(2-) + hydron + diphosphate(3-)  (cytosol)
   Genes: OFBADNDM_00181 or OFBADNDM_02053

98. 5'-nucleotidase (dAMP), EC 3.1.3.5, 3.1.3.89
   2'-deoxyadenosine 5'-monophosphate(2-) + H2O => 2'-deoxyadenosine + phosphate  (cytosol)
   Genes: OFBADNDM_02021 or OFBADNDM_01572 or OFBADNDM_01921

99. Nucleoside triphosphate pyrophosphorylase (dgtp), EC 3.6.1.-, 3.6.1.19, 3.6.1.9
   dGTP(4-) + H2O => 2'-deoxyguanosine 5'-monophosphate(2-) + hydron + diphosphate(3-)  (cytosol)
   Genes: OFBADNDM_04105 or OFBADNDM_02053

100. 5'-nucleotidase (dGMP), EC 3.1.3.5, 3.1.3.89
   2'-deoxyguanosine 5'-monophosphate(2-) + H2O => 2'-deoxyguanosine + phosphate  (cytosol)
   Genes: OFBADNDM_02021 or OFBADNDM_01572 or OFBADNDM_02750 or OFBADNDM_01921

101. Nucleoside triphosphate tripolyhydrolase, EC 3.1.5.1
   dGTP(4-) + H2O => 2'-deoxyguanosine + triphosphate(4-)  (cytosol)
   Genes: OFBADNDM_04168

102. Nucleoside triphosphate pyrophosphorylase (atp), EC 3.6.1.8, 3.6.1.9
   ATP(4-) + H2O => adenosine 5'-monophosphate(2-) + hydron + diphosphate(3-)  (cytosol)
   Genes: OFBADNDM_02053 or OFBADNDM_01136

103. adenylate cyclase, EC 4.6.1.1
   ATP(4-) => 3',5'-cyclic AMP(1-) + diphosphate(3-)  (cytosol)
   Genes: OFBADNDM_03197

104. 3',5'-cyclic-nucleotide phosphodiesterase, EC 3.1.4.17, 3.1.4.53
   3',5'-cyclic AMP(1-) + H2O => adenosine 5'-monophosphate(2-) + hydron  (cytosol)
   Genes: OFBADNDM_00512 or OFBADNDM_02403

105. Gp4G hydrolase
   P(1),P(4)-bis(5'-guanosyl) tetraphosphate(4-) + H2O => 2 GDP(3-) + 2 hydron  (cytosol)
   Genes: OFBADNDM_04057

106. nucleoside-triphosphatase (GTP) (periplasm), EC 3.6.1.15, 3.6.1.5, 3.6.5.1
   GTP(4-) + H2O => GDP(3-) + hydron + phosphate  (periplasm)
   Genes: OFBADNDM_01067

107. 5'-nucleotidase (dGMP), EC 3.1.3.5, 3.1.3.89
   2'-deoxyguanosine 5'-monophosphate(2-) + H2O => 2'-deoxyguanosine + phosphate  (periplasm)
   Genes: OFBADNDM_03497 or OFBADNDM_04465

108. 2',3'-cyclic-nucleotide phosphodiesterase (UMP) (periplasm), EC 3.1.4.16
   2',3'-cyclic UMP(1-) + H2O => 3'-UMP(2-) + hydron  (periplasm)
   Genes: OFBADNDM_03749

109. 3'-nucleotidase (UMP) (periplasm), EC 3.1.3.6
   3'-UMP(2-) + H2O => phosphate + uridine  (periplasm)
   Genes: OFBADNDM_03749 or OFBADNDM_04370

110. 2',3'-cyclic-nucleotide phosphodiesterase (CMP) (periplasm), EC 3.1.4.16
   2',3'-cyclic CMP(1-) + H2O => 3'-CMP(2-) + hydron  (periplasm)
   Genes: OFBADNDM_03749

111. 3'-nucleotidase (CMP) (periplasm), EC 3.1.3.6
   3'-CMP(2-) + H2O => cytidine + phosphate  (periplasm)
   Genes: OFBADNDM_03749 or OFBADNDM_04370 or OFBADNDM_04370

112. 2',3'-cyclic-nucleotide phosphodiesterase (GMP) (periplasm), EC 3.1.4.16
   2',3'-cyclic GMP(1-) + H2O => guanosine 3'-monophosphate(2-) + hydron  (periplasm)
   Genes: OFBADNDM_03749

113. 3'-nucleotidase (GMP) (periplasm), EC 3.1.3.6
   guanosine 3'-monophosphate(2-) + H2O => guanosine + phosphate  (periplasm)
   Genes: OFBADNDM_03749 or OFBADNDM_04370

114. 5'-nucleotidase (XMP), EC 3.1.3.5
   H2O + 5'-xanthylate(2-) => phosphate + xanthosine  (periplasm)
   Genes: OFBADNDM_03497 or OFBADNDM_04465

115. 5'-nucleotidase (dUMP), EC 3.1.3.5, 3.1.3.89
   dUMP(2-) + H2O => 2'-deoxyuridine + phosphate  (periplasm)
   Genes: OFBADNDM_04465 or OFBADNDM_03497

116. 5'-nucleotidase (UMP), EC 3.1.3.5
   H2O + uridine 5'-monophosphate(2-) => phosphate + uridine  (periplasm)
   Genes: OFBADNDM_03497 or OFBADNDM_04465 or OFBADNDM_04370

117. 5'-nucleotidase (dCMP), EC 3.1.3.5, 3.1.3.89
   2'-deoxycytosine 5'-monophosphate(2-) + H2O => 2'-deoxycytidine + phosphate  (periplasm)
   Genes: OFBADNDM_04465 or OFBADNDM_03497

118. 5'-nucleotidase (CMP), EC 3.1.3.5, 3.1.3.91
   cytidine 5'-monophosphate(2-) + H2O => cytidine + phosphate  (periplasm)
   Genes: OFBADNDM_04465 or OFBADNDM_03497 or OFBADNDM_04370

119. 5'-nucleotidase (dTMP), EC 3.1.3.35, 3.1.3.5, 3.1.3.89
   dTMP(2-) + H2O => phosphate + thymidine  (periplasm)
   Genes: OFBADNDM_03497 or OFBADNDM_04465

120. 5'-nucleotidase (dAMP), EC 3.1.3.5, 3.1.3.89
   2'-deoxyadenosine 5'-monophosphate(2-) + H2O => 2'-deoxyadenosine + phosphate  (periplasm)
   Genes: OFBADNDM_04465 or OFBADNDM_03497

121. 5'-nucleotidase (AMP), EC 3.1.3.5
   adenosine 5'-monophosphate(2-) + H2O => adenosine + phosphate  (periplasm)
   Genes: OFBADNDM_04465 or OFBADNDM_03497 or OFBADNDM_04370

122. 5'-nucleotidase (GMP), EC 3.1.3.5
   guanosine 5'-monophosphate(2-) + H2O => guanosine + phosphate  (periplasm)
   Genes: OFBADNDM_04465 or OFBADNDM_03497 or OFBADNDM_04370

123. 5'-nucleotidase (dIMP) (periplasm)
   2'-deoxyinosine 5'-phosphate(2-) + H2O => 2'-deoxyinosine + phosphate  (periplasm)
   Genes: OFBADNDM_04465 or OFBADNDM_03497

124. 2',3'-cyclic-nucleotide phosphodiesterase (AMP) (periplasm), EC 3.1.4.16
   2',3'-cyclic AMP(1-) + H2O => 3'-AMP(2-) + hydron  (periplasm)
   Genes: OFBADNDM_03749

125. 3'-nucleotidase (AMP) (periplasm), EC 3.1.3.6
   3'-AMP(2-) + H2O => adenosine + phosphate  (periplasm)
   Genes: OFBADNDM_03749 or OFBADNDM_04370

126. 5'-nucleotidase (IMP), EC 3.1.3.5, 3.1.3.99
   H2O + IMP(2-) => inosine + phosphate  (periplasm)
   Genes: OFBADNDM_04465 or OFBADNDM_03497

127. 3',5'-cyclic-nucleotide phosphodiesterase, EC 3.1.4.17, 3.1.4.35
   3',5'-cyclic GMP(1-) + H2O => guanosine 5'-monophosphate(2-) + hydron  (cytosol)
   Genes: OFBADNDM_00512

128. linear diguanylate phosphodiesterase
   pGpG(3-) + H2O => 2 guanosine 5'-monophosphate(2-) + hydron  (cytosol)
   Genes: OFBADNDM_00653

Genes: OFBADNDM_04265, OFBADNDM_04133, OFBADNDM_04459, OFBADNDM_01763, OFBADNDM_03241, OFBADNDM_00929, OFBADNDM_02983, OFBADNDM_03988, OFBADNDM_04105, OFBADNDM_02053, OFBADNDM_01352, OFBADNDM_04168, OFBADNDM_03990, OFBADNDM_01669, OFBADNDM_02128, OFBADNDM_00768, OFBADNDM_04462, OFBADNDM_02021, OFBADNDM_03949, OFBADNDM_04617, OFBADNDM_01572, OFBADNDM_01921, OFBADNDM_01131, OFBADNDM_04177, OFBADNDM_01739, OFBADNDM_02750, OFBADNDM_04454, OFBADNDM_00415, OFBADNDM_03067, OFBADNDM_03040, OFBADNDM_00965, OFBADNDM_00034, OFBADNDM_01534, OFBADNDM_00280, OFBADNDM_01136, OFBADNDM_02597, OFBADNDM_01427, OFBADNDM_01351, OFBADNDM_04342, OFBADNDM_04592, OFBADNDM_04057, OFBADNDM_03197, OFBADNDM_03690, OFBADNDM_03925, OFBADNDM_02001, OFBADNDM_01457, OFBADNDM_02960, OFBADNDM_03702, OFBADNDM_01067, OFBADNDM_03497, OFBADNDM_04465, OFBADNDM_03749, OFBADNDM_04370, OFBADNDM_02236, OFBADNDM_04034, OFBADNDM_00181, OFBADNDM_02150, OFBADNDM_02151, OFBADNDM_02152, OFBADNDM_03007, OFBADNDM_00512, OFBADNDM_02403, OFBADNDM_04000, OFBADNDM_01431, OFBADNDM_01430, OFBADNDM_00601, OFBADNDM_00247, OFBADNDM_00465, OFBADNDM_01031, OFBADNDM_01353, OFBADNDM_04372, OFBADNDM_00097, OFBADNDM_01047, OFBADNDM_00653, OFBADNDM_01048, OFBADNDM_00463, OFBADNDM_00192, OFBADNDM_01045, OFBADNDM_03581, OFBADNDM_01046, OFBADNDM_01049, OFBADNDM_01044